# Metabolic pathways - Cucurbita pepo subsp. pepo (vegetable marrow) (part 4 of 13)
KEGG pathway cpep01100
Organism: Cucurbita pepo subsp. pepo (vegetable marrow) (Eukaryotes > Plants > Eudicots > Cucumber family)
Derived from the reference map by orthology, which does not show that the pathway is active here.

Castasterone biosynthesis, plants, campesterol => castasterone (module M00371, complete in this genome)
2) 22alpha-Hydroxy-campesterol <=> (22S)-22-Hydroxycampest-4-en-3-one. 22alpha-Hydroxy-campesterol + [Reduced NADPH---hemoprotein reductase] + Oxygen <=> (22S)-22-Hydroxycampest-4-en-3-one + [Oxidized NADPH---hemoprotein reductase] + 2 H2O (R07446, EC 1.14.19.79). Catalysed by 3beta,22alpha-dihydroxysteroid 3-dehydrogenase: 111782190, 111796648.
3) (22S)-22-Hydroxycampest-4-en-3-one <=> 22alpha-Hydroxy-5alpha-campestan-3-one. (22S)-22-Hydroxycampest-4-en-3-one + NADPH + H+ <=> 22alpha-Hydroxy-5alpha-campestan-3-one + NADP+ (R07447, EC 1.3.1.22). Catalysed by steroid 5-alpha-reductase: DET2 (111790693).
4) 22alpha-Hydroxy-5alpha-campestan-3-one <=> 3-Dehydro-6-deoxoteasterone. 22alpha-Hydroxy-5alpha-campestan-3-one + [Reduced NADPH---hemoprotein reductase] + Oxygen <=> 3-Dehydro-6-deoxoteasterone + [Oxidized NADPH---hemoprotein reductase] + H2O (R07791, EC 1.14.14.147). Catalysed by 3-epi-6-deoxocathasterone 23-monooxygenase: ROT3 (111782027); 3-epi-6-deoxocathasterone 23-monooxygenase: 111790258.
5) 3-Dehydro-6-deoxoteasterone <=> 6-Deoxotyphasterol. Reaction R07473. No gene is listed for this step.
6) 6-Deoxotyphasterol <=> 6-Deoxocastasterone. 6-Deoxotyphasterol + NADPH + H+ + Oxygen <=> 6-Deoxocastasterone + NADP+ + H2O (R07474, EC 1.14.-.-). Catalysed by typhasterol/6-deoxotyphasterol 2alpha-hydroxylase: 111788362, 111789026, 111790350.
7) 6-Deoxocastasterone <=> 6alpha-Hydroxycastasterone. 6-Deoxocastasterone + Oxygen + [Reduced NADPH---hemoprotein reductase] <=> 6alpha-Hydroxycastasterone + H2O + [Oxidized NADPH---hemoprotein reductase] (R07450, EC 1.14.14.179). Catalysed by brassinosteroid 6-oxygenase: 111788371, 111808466.
8) 6alpha-Hydroxycastasterone <=> Castasterone. 6alpha-Hydroxycastasterone + Oxygen + [Reduced NADPH---hemoprotein reductase] <=> Castasterone + 2 H2O + [Oxidized NADPH---hemoprotein reductase] (R07451, EC 1.14.14.179). Catalysed by brassinosteroid 6-oxygenase: 111788371, 111808466.

C5 isoprenoid biosynthesis, mevalonate pathway (module M00095, complete in this genome)
1) Acetyl-CoA <=> Acetoacetyl-CoA. Reaction R00238 (111783306, 111792453, 111811716, 111789904, 111795602, 111807516, 111811379), as in step 28 of module M00087.
2) Acetoacetyl-CoA + Acetyl-CoA <=> (S)-3-Hydroxy-3-methylglutaryl-CoA. (S)-3-Hydroxy-3-methylglutaryl-CoA + CoA <=> Acetyl-CoA + H2O + Acetoacetyl-CoA (R01978, EC 2.3.3.10). Catalysed by hydroxymethylglutaryl-CoA synthase: 111801066, 111810694.
3) (S)-3-Hydroxy-3-methylglutaryl-CoA <=> (R)-Mevalonate. (R)-Mevalonate + CoA + 2 NADP+ <=> (S)-3-Hydroxy-3-methylglutaryl-CoA + 2 NADPH + 2 H+ (R02082, EC 1.1.1.34). Catalysed by hydroxymethylglutaryl-CoA reductase (NADPH): 111777784, 111786647, 111792545, 111795892, HMG1 (111805274), 111811700.
4) (R)-Mevalonate <=> (R)-5-Phosphomevalonate. ATP + (R)-Mevalonate <=> ADP + (R)-5-Phosphomevalonate (R02245, EC 2.7.1.36). Catalysed by mevalonate kinase: 111781542, 111798415, MK (111805143).
5) (R)-5-Phosphomevalonate <=> (R)-5-Diphosphomevalonate. ATP + (R)-5-Phosphomevalonate <=> ADP + (R)-5-Diphosphomevalonate (R03245, EC 2.7.4.2). Catalysed by phosphomevalonate kinase: 111800823, 111811419.
6) (R)-5-Diphosphomevalonate <=> Isopentenyl diphosphate. ATP + (R)-5-Diphosphomevalonate <=> ADP + Orthophosphate + Isopentenyl diphosphate + CO2 (R01121, EC 4.1.1.33). Catalysed by diphosphomevalonate decarboxylase: 111779924, 111801410.
7) Isopentenyl diphosphate <=> Dimethylallyl diphosphate. Reaction R01123 (111780066, 111780067, 111784081, 111805754), as in step 8 of module M00096.

Tryptophan biosynthesis, chorismate => tryptophan (module M00023, complete in this genome)
1) Chorismate <=> Anthranilate. Chorismate + Ammonia <=> Anthranilate + Pyruvate + H2O (R00985, EC 4.1.3.27). Catalysed by anthranilate synthase component I: 111794422, 111808851; anthranilate synthase component II: 111785550, 111807122. Alternatively: Chorismate + L-Glutamine <=> Anthranilate + Pyruvate + L-Glutamate (R00986, EC 4.1.3.27). Catalysed by anthranilate synthase component I: 111794422, 111808851; anthranilate synthase component II: 111785550, 111807122.
2) Anthranilate <=> N-(5-Phospho-D-ribosyl)anthranilate. N-(5-Phospho-D-ribosyl)anthranilate + Diphosphate <=> Anthranilate + 5-Phospho-alpha-D-ribose 1-diphosphate (R01073, EC 2.4.2.18). Catalysed by anthranilate phosphoribosyltransferase: TRP1 (111782771).
3) N-(5-Phospho-D-ribosyl)anthranilate <=> 1-(2-Carboxyphenylamino)-1-deoxy-D-ribulose 5-phosphate (R03509, EC 5.3.1.24). Catalysed by phosphoribosylanthranilate isomerase: 111778669, 111806689.
4) 1-(2-Carboxyphenylamino)-1-deoxy-D-ribulose 5-phosphate <=> Indoleglycerol phosphate. 1-(2-Carboxyphenylamino)-1-deoxy-D-ribulose 5-phosphate <=> Indoleglycerol phosphate + CO2 + H2O (R03508, EC 4.1.1.48). Catalysed by indole-3-glycerol phosphate synthase: 111811715.
5) Indoleglycerol phosphate <=> L-Tryptophan. L-Serine + Indoleglycerol phosphate <=> L-Tryptophan + D-Glyceraldehyde 3-phosphate + H2O (R02722, EC 4.2.1.20). Catalysed by tryptophan synthase alpha chain: 111791504, 111811922; tryptophan synthase beta chain: 111788804, 111802501; tryptophan synthase beta chain: TSBTYPE2 (111809078).

Ornithine biosynthesis, glutamate => ornithine (module M00028, complete in this genome)
1) L-Glutamate <=> N-Acetyl-L-glutamate. Acetyl-CoA + L-Glutamate <=> CoA + N-Acetyl-L-glutamate (R00259, EC 2.3.1.1). Catalysed by glutamate N-acetyltransferase / amino-acid N-acetyltransferase: 111790412; amino-acid N-acetyltransferase: 111781442, 111803095.
2) N-Acetyl-L-glutamate <=> N-Acetyl-L-glutamate 5-phosphate. ATP + N-Acetyl-L-glutamate <=> ADP + N-Acetyl-L-glutamate 5-phosphate (R02649, EC 2.7.2.8). Catalysed by acetylglutamate kinase: 111793518, 111804987.
3) N-Acetyl-L-glutamate 5-phosphate <=> N-Acetyl-L-glutamate 5-semialdehyde. N-Acetyl-L-glutamate 5-semialdehyde + Orthophosphate + NADP+ <=> N-Acetyl-L-glutamate 5-phosphate + NADPH + H+ (R03443, EC 1.2.1.38). Catalysed by N-acetyl-gamma-glutamyl-phosphate reductase: 111795615.
4) N-Acetyl-L-glutamate 5-semialdehyde <=> N-Acetylornithine. N-Acetylornithine + 2-Oxoglutarate <=> N-Acetyl-L-glutamate 5-semialdehyde + L-Glutamate (R02283, EC 2.6.1.11). Catalysed by acetylornithine aminotransferase: WIN1 (111807369).
5) N-Acetylornithine <=> L-Ornithine. N-Acetylornithine + H2O <=> Acetate + L-Ornithine (R00669, EC 3.5.1.14, 3.5.1.16). Catalysed by acetylornithine deacetylase: 111795410, 111795411, 111811909; aminoacylase: AQI (111794899), 111811272. Alternatively: N-Acetylornithine + L-Glutamate <=> L-Ornithine + N-Acetyl-L-glutamate (R02282, EC 2.3.1.35). Catalysed by glutamate N-acetyltransferase / amino-acid N-acetyltransferase: 111790412.

Pyrimidine degradation, uracil => beta-alanine, thymine => 3-aminoisobutanoate (module M00046, complete in this genome)
1) Uracil <=> 5,6-Dihydrouracil. 5,6-Dihydrouracil + NADP+ <=> Uracil + NADPH + H+ (R00978, EC 1.3.1.2). Catalysed by dihydropyrimidine dehydrogenase (NADP+): 111783149, 111802736.
2) 5,6-Dihydrouracil <=> 3-Ureidopropionate. 5,6-Dihydrouracil + H2O <=> 3-Ureidopropionate (R02269, EC 3.5.2.2). Catalysed by dihydropyrimidinase: PYD2 (111795042).
3) 3-Ureidopropionate <=> beta-Alanine. 3-Ureidopropionate + H2O <=> beta-Alanine + CO2 + Ammonia (R00905, EC 3.5.1.6). Catalysed by beta-ureidopropionase: 111793004, BETA-UP (111811333).
4) New starting compound: Thymine <=> (R)-5,6-Dihydrothymine. (R)-5,6-Dihydrothymine + NADP+ <=> Thymine + NADPH + H+ (R01415, EC 1.3.1.2). Catalysed by dihydropyrimidine dehydrogenase (NADP+): 111783149, 111802736.
5) (R)-5,6-Dihydrothymine <=> (R)-3-Ureidoisobutyrate. (R)-5,6-Dihydrothymine + H2O <=> (R)-3-Ureidoisobutyrate (R03055, EC 3.5.2.2). Catalysed by dihydropyrimidinase: PYD2.
6) (R)-3-Ureidoisobutyrate <=> (R)-3-Amino-2-methylpropanoate. (R)-3-Ureidoisobutyrate + H2O <=> (R)-3-Amino-2-methylpropanoate + CO2 + Ammonia (R04666, EC 3.5.1.6). Catalysed by beta-ureidopropionase: 111793004, BETA-UP.

Glyoxylate cycle (module M00012, complete in this genome)
1) Acetyl-CoA + Oxaloacetate <=> Citrate. Reaction R00351 (111777415, 111779203, 111795857, 111807433), as in step 1 of module M00010.
2) Citrate <=> cis-Aconitate. Reaction R01325 (111782002, 111785745, 111786127, 111792961, 111803950, 111811641), as in step 2 of module M00010.
3) cis-Aconitate <=> Isocitrate. Reaction R01900 (111782002, 111785745, 111786127, 111792961, 111803950, 111811641), as in step 2 of module M00010.
4) Isocitrate <=> Glyoxylate. Isocitrate <=> Succinate + Glyoxylate (R00479, EC 4.1.3.1). Catalysed by isocitrate/methylisocitrate lyase: 111777136, 111795771.
5) Acetyl-CoA + Glyoxylate <=> (S)-Malate. (S)-Malate + CoA <=> Acetyl-CoA + H2O + Glyoxylate (R00472, EC 2.3.3.9). Catalysed by malate synthase: MLS (111783058), 111786505.
6) (S)-Malate <=> Oxaloacetate. (S)-Malate + NAD+ <=> Oxaloacetate + NADH + H+ (R00342, EC 1.1.1.37). Catalysed by malate dehydrogenase: 111779359, 111790231, C-NAD-MDH1 (111807156); malate dehydrogenase: 111779577, 111781951, MDH (111792270), MMDH1 (111799161), 111803283, 111809931.

Threonine biosynthesis, aspartate => homoserine => threonine (module M00018, complete in this genome)
1) L-Aspartate <=> 4-Phospho-L-aspartate. Reaction R00480 (111808020, 111808916, 111796915), as in step 1 of module M00527.
2) 4-Phospho-L-aspartate <=> L-Aspartate 4-semialdehyde. Reaction R02291 (111781535, 111788078), as in step 2 of module M00527.
3) L-Aspartate 4-semialdehyde <=> L-Homoserine. L-Homoserine + NAD+ <=> L-Aspartate 4-semialdehyde + NADH + H+ (R01773, EC 1.1.1.3). Catalysed by bifunctional aspartokinase / homoserine dehydrogenase 1: 111796915. Alternatively: L-Homoserine + NADP+ <=> L-Aspartate 4-semialdehyde + NADPH + H+ (R01775, EC 1.1.1.3). Catalysed by bifunctional aspartokinase / homoserine dehydrogenase 1: 111796915.
4) L-Homoserine <=> O-Phospho-L-homoserine. ATP + L-Homoserine <=> ADP + O-Phospho-L-homoserine (R01771, EC 2.7.1.39). Catalysed by homoserine kinase: HSK (111811732).
5) O-Phospho-L-homoserine <=> L-Threonine. O-Phospho-L-homoserine + H2O <=> L-Threonine + Orthophosphate (R01466, EC 4.2.3.1). Catalysed by threonine synthase: MTO2 (111779915), 111785191, 111785192, 111806744.

C4-dicarboxylic acid cycle, NAD - malic enzyme type (module M00171, complete in this genome)
1) Phosphoenolpyruvate <=> Oxaloacetate. Orthophosphate + Oxaloacetate <=> H2O + Phosphoenolpyruvate + CO2 (R00345, EC 4.1.1.31). Catalysed by phosphoenolpyruvate carboxylase: 111787976, 111793177, PPC3 (111796737), PPC4 (111808554), 111811405.
2) Oxaloacetate <=> L-Aspartate. L-Aspartate + 2-Oxoglutarate <=> Oxaloacetate + L-Glutamate (R00355, EC 2.6.1.1). Catalysed by aspartate aminotransferase, chloroplastic: 111798959, 111805203; aspartate aminotransferase, cytoplasmic: ASP3 (111788176), 111796879; aspartate aminotransferase, mitochondrial: 111776287, 111792992, 111803841.
3) L-Aspartate <=> Oxaloacetate. Reaction R00355 (111798959, 111805203, ASP3, 111796879, 111776287, 111792992, 111803841), as in step 2 of module M00171.
4) Oxaloacetate <=> (S)-Malate. Reaction R00342 (111779359, 111790231, C-NAD-MDH1, 111779577, 111781951, MDH, MMDH1, 111803283, 111809931), as in step 6 of module M00012.
5) (S)-Malate <=> Pyruvate. (S)-Malate + NAD+ <=> Pyruvate + CO2 + NADH + H+ (R00214, EC 1.1.1.39). Catalysed by malate dehydrogenase (decarboxylating): NAD-ME2 (111779018), 111791420, 111799614.
6) Pyruvate <=> L-Alanine. L-Alanine + 2-Oxoglutarate <=> Pyruvate + L-Glutamate (R00258, EC 2.6.1.2). Catalysed by alanine transaminase: ALAAT2 (111778284), 111790958, 111806589; glutamate--glyoxylate aminotransferase: 111785992, 111802348, 111802408, 111804951, 111808545.
7) L-Alanine <=> Pyruvate. Reaction R00258 (ALAAT2, 111790958, 111806589, 111785992, 111802348, 111802408, 111804951, 111808545), as in step 6 of module M00171.
8) Pyruvate <=> Phosphoenolpyruvate. ATP + Pyruvate + Orthophosphate <=> AMP + Phosphoenolpyruvate + Diphosphate (R00206, EC 2.7.9.1). Catalysed by pyruvate, orthophosphate dikinase: PPDK (111789839).

Pyrimidine deoxyribonucleotide biosynthesis, UDP => dTTP (module M00938, complete in this genome)
1) UDP <=> dUDP. Reaction R02018 (111782127, 111803152, 111803311, TSO2, 111808745), as in step 7 of module M00053.
2) dUDP <=> dUTP. Reaction R02331 (111778974, 111782527, NDPK1, 111802571), as in step 8 of module M00053.
3) dUTP <=> dUMP. dUTP + H2O <=> dUMP + Diphosphate (R02100, EC 3.6.1.23). Catalysed by dUTP diphosphatase: DUT1 (111805519).
4) dUMP <=> dTMP. dUMP + 5,10-Methylenetetrahydrofolate <=> Dihydrofolate + dTMP (R02101, EC 2.1.1.45). Catalysed by dihydrofolate reductase / thymidylate synthase: 111777623, 111794868.
5) dTMP <=> dTDP. ATP + dTMP <=> ADP + dTDP (R02094, EC 2.7.4.9). Catalysed by dTMP kinase: ZEU1 (111788069).
6) dTDP <=> dTTP. ATP + dTDP <=> ADP + dTTP (R02093, EC 2.7.4.6). Catalysed by nucleoside-diphosphate kinase: 111778974, 111782527, NDPK1, 111802571.

Thiamine biosynthesis, plants, AIR (+ NAD+) => TMP/thiamine/TPP (module M00897, complete in this genome)
1) Glycine + NAD+ <=> ADP-5-ethyl-4-methylthiazole-2-carboxylate. NAD+ + Glycine + [Protein]-L-cysteine <=> ADP-5-ethyl-4-methylthiazole-2-carboxylate + Nicotinamide + [Protein]-dehydroalanine + 3 H2O (R10685, EC 2.4.2.60). Catalysed by cysteine-dependent adenosine diphosphate thiazole synthase: 111783834, 111785935, THI1 (111788519).
2) ADP-5-ethyl-4-methylthiazole-2-carboxylate <=> 2-(2-Carboxy-4-methylthiazol-5-yl)ethyl phosphate. Reaction R10711. No gene is listed for this step.
3) New starting compound: Aminoimidazole ribotide <=> 4-Amino-2-methyl-5-(phosphooxymethyl)pyrimidine. Aminoimidazole ribotide + S-Adenosyl-L-methionine <=> 4-Amino-2-methyl-5-(phosphooxymethyl)pyrimidine + 5'-Deoxyadenosine + L-Methionine + Formate + CO (R03472, EC 4.1.99.17). Catalysed by phosphomethylpyrimidine synthase: 111788907.
4) 4-Amino-2-methyl-5-(phosphooxymethyl)pyrimidine <=> 4-Amino-5-hydroxymethyl-2-methylpyrimidine diphosphate. ATP + 4-Amino-2-methyl-5-(phosphooxymethyl)pyrimidine <=> ADP + 4-Amino-5-hydroxymethyl-2-methylpyrimidine diphosphate (R04509, EC 2.7.4.7). Catalysed by hydroxymethylpyrimidine kinase / phosphomethylpyrimidine kinase / thiamine-phosphate diphosphorylase: TH1 (111808461).
5) 4-Amino-5-hydroxymethyl-2-methylpyrimidine diphosphate + 2-(2-Carboxy-4-methylthiazol-5-yl)ethyl phosphate <=> Thiamin monophosphate. 4-Amino-5-hydroxymethyl-2-methylpyrimidine diphosphate + 2-(2-Carboxy-4-methylthiazol-5-yl)ethyl phosphate <=> Thiamin monophosphate + Diphosphate + CO2 (R10712, EC 2.5.1.3). Catalysed by hydroxymethylpyrimidine kinase / phosphomethylpyrimidine kinase / thiamine-phosphate diphosphorylase: TH1.
6) Thiamin monophosphate <=> Thiamine. Thiamin monophosphate + H2O <=> Thiamine + Orthophosphate (R02135, EC 3.1.3.100). Catalysed by ribosome biogenesis GTPase / thiamine phosphate phosphatase: EMB1688 (111798182); thiamine phosphate phosphatase / amino-HMP aminohydrolase: 111779897, 111793260.
7) Thiamine <=> Thiamin diphosphate. ATP + Thiamine <=> AMP + Thiamin diphosphate (R00619, EC 2.7.6.2). Catalysed by thiamine pyrophosphokinase: TPK1 (111779350), 111806494.

Guanine ribonucleotide biosynthesis, IMP => GDP,GTP (module M00050, complete in this genome)
1) IMP <=> Xanthosine 5'-phosphate. IMP + NAD+ + H2O <=> Xanthosine 5'-phosphate + NADH + H+ (R01130, EC 1.1.1.205). Catalysed by IMP dehydrogenase: 111811234.
2) Xanthosine 5'-phosphate <=> GMP. ATP + Xanthosine 5'-phosphate + Ammonia <=> AMP + Diphosphate + GMP (R01230, EC 6.3.5.2). Catalysed by GMP synthase (glutamine-hydrolysing): 111786132, 111786271, 111786355, 111795923, 111795924. Alternatively: ATP + Xanthosine 5'-phosphate + L-Glutamine + H2O <=> AMP + Diphosphate + GMP + L-Glutamate (R01231, EC 6.3.5.2). Catalysed by GMP synthase (glutamine-hydrolysing): 111786132, 111786271, 111786355, 111795923, 111795924.
3) GMP <=> GDP. ATP + GMP <=> ADP + GDP (R00332, EC 2.7.4.8). Catalysed by guanylate kinase: 111782066, 111789669, 111799915, 111803029.
4) GDP <=> GTP. ATP + GDP <=> ADP + GTP (R00330, EC 2.7.4.6). Catalysed by nucleoside-diphosphate kinase: 111778974, 111782527, NDPK1, 111802571.

Pyrimidine ribonucleotide biosynthesis, UMP => UDP/UTP,CDP/CTP (module M00052, complete in this genome)
1) UMP <=> UDP. ATP + UMP <=> ADP + UDP (R00158, EC 2.7.4.14, 2.7.4.22). Catalysed by uridylate kinase: 111781100, 111803210; UMP-CMP kinase: 111779102, 111781627, 111789642, 111801185, 111809687.
2) UDP <=> UTP. ATP + UDP <=> ADP + UTP (R00156, EC 2.7.4.6). Catalysed by nucleoside-diphosphate kinase: 111778974, 111782527, NDPK1, 111802571.
3) UTP <=> CTP. ATP + UTP + Ammonia <=> ADP + Orthophosphate + CTP (R00571, EC 6.3.4.2). Catalysed by CTP synthase: 111778176, 111781440, 111807555, 111811601. Alternatively: ATP + UTP + L-Glutamine + H2O <=> ADP + Orthophosphate + CTP + L-Glutamate (R00573, EC 6.3.4.2). Catalysed by CTP synthase: 111778176, 111781440, 111807555, 111811601.
4) CTP <=> CDP. ATP + CDP <=> ADP + CTP (R00570, EC 2.7.4.6). Catalysed by nucleoside-diphosphate kinase: 111778974, 111782527, NDPK1, 111802571.

Flavanone biosynthesis, phenylalanine => naringenin (module M00137, complete in this genome)
1) L-Phenylalanine <=> trans-Cinnamate. Reaction R00697 (111777486, 111780357, 111780949, 111780982, 111781009, 111781011, 111781012, 111782232, 111782234, 111785821, 111801921, 111803746, 111803833, 111803837), as in step 1 of module M00039.
2) trans-Cinnamate <=> 4-Coumarate. Reaction R02253 (111777471, 111784863, 111787467, 111795542, 111805108, 111805109), as in step 2 of module M00039.
3) 4-Coumarate <=> p-Coumaroyl-CoA. Reaction R01616 (111779352, 111779601, 111782707, 111786342, 111788609, 111789218, 111789746, 111790242, 111793716, 111794745, ACOS5, 111802471, 111805816, 111806513, 111811409), as in step 4 of module M00039.
4) p-Coumaroyl-CoA <=> Naringenin chalcone. p-Coumaroyl-CoA + 3 Malonyl-CoA <=> Naringenin chalcone + 4 CoA + 3 CO2 (R01613, EC 2.3.1.74). Catalysed by chalcone synthase: 111791223, 111791225, 111806631.
5) Naringenin chalcone <=> Naringenin. Naringenin <=> Naringenin chalcone (R02446, EC 5.5.1.6). Catalysed by chalcone isomerase: CHIL (111790837), TT5 (111808121).

Tyrosine degradation, tyrosine => homogentisate (module M00044, complete in this genome)
1) L-Tyrosine <=> 3-(4-Hydroxyphenyl)pyruvate. L-Tyrosine + 2-Oxoglutarate <=> 3-(4-Hydroxyphenyl)pyruvate + L-Glutamate (R00734, EC 2.6.1.1, 2.6.1.5, 2.6.1.9). Catalysed by aspartate aminotransferase, chloroplastic: 111798959, 111805203; tyrosine aminotransferase: TAT7, 111794585, 111794734, 111795278, 111795279; histidinol-phosphate aminotransferase: 111797086, 111801071; aspartate aminotransferase, cytoplasmic: ASP3, 111796879; aspartate aminotransferase, mitochondrial: 111776287, 111792992, 111803841; bifunctional aspartate aminotransferase and glutamate/aspartate-prephenate aminotransferase: AAT (111809015).
2) 3-(4-Hydroxyphenyl)pyruvate <=> Homogentisate. 3-(4-Hydroxyphenyl)pyruvate + Oxygen <=> Homogentisate + CO2 (R02521, EC 1.13.11.27). Catalysed by 4-hydroxyphenylpyruvate dioxygenase: PDS1 (111789016), 111797268.
3) Homogentisate <=> 4-Maleylacetoacetate. Homogentisate + Oxygen <=> 4-Maleylacetoacetate (R02519, EC 1.13.11.5). Catalysed by homogentisate 1,2-dioxygenase: HGO (111808776).
4) 4-Maleylacetoacetate <=> 4-Fumarylacetoacetate (R03181, EC 5.2.1.2). Catalysed by maleylacetoacetate isomerase: 111794835, 111796257, 111799673.
5) 4-Fumarylacetoacetate <=> Acetoacetate + Fumarate. Acetoacetate + Fumarate <=> 4-Fumarylacetoacetate + H2O (R01364, EC 3.7.1.2). Catalysed by fumarylacetoacetase: 111781940, 111803301.

NAD biosynthesis, aspartate => quinolinate => NAD (module M00115, complete in this genome)
1) L-Aspartate <=> Iminoaspartate. L-Aspartate + Oxygen <=> Iminoaspartate + Hydrogen peroxide (R00481, EC 1.4.3.16). Catalysed by L-aspartate oxidase: 111780053, 111808187.
2) Iminoaspartate <=> Quinolinate. Quinolinate + 2 H2O + Orthophosphate <=> Iminoaspartate + Glycerone phosphate (R04292, EC 2.5.1.72). Catalysed by quinolinate synthase: QS (111783389), 111802452.
3) Quinolinate <=> Nicotinate D-ribonucleotide. Nicotinate D-ribonucleotide + Diphosphate + CO2 <=> Quinolinate + 5-Phospho-alpha-D-ribose 1-diphosphate (R03348, EC 2.4.2.19). Catalysed by nicotinate-nucleotide pyrophosphorylase (carboxylating): QPT (111778088).
4) Nicotinate D-ribonucleotide <=> Deamino-NAD+. ATP + Nicotinate D-ribonucleotide <=> Diphosphate + Deamino-NAD+ (R03005, EC 2.7.7.1, 2.7.7.18). Catalysed by nicotinamide mononucleotide adenylyltransferase: 111810809, 111810832.
5) Deamino-NAD+ <=> NAD+. ATP + Deamino-NAD+ + L-Glutamine + H2O <=> AMP + Diphosphate + NAD+ + L-Glutamate (R00257, EC 6.3.5.1). Catalysed by NAD+ synthase (glutamine-hydrolysing): 111795963, 111808150.

Coenzyme A biosynthesis, pantothenate => CoA (module M00120, complete in this genome)
1) Pantothenate <=> D-4'-Phosphopantothenate. ATP + Pantothenate <=> ADP + D-4'-Phosphopantothenate (R03018, EC 2.7.1.33). Catalysed by type II pantothenate kinase: PANK1 (111801884).
2) D-4'-Phosphopantothenate <=> (R)-4'-Phosphopantothenoyl-L-cysteine. ATP + D-4'-Phosphopantothenate + L-Cysteine <=> AMP + Diphosphate + (R)-4'-Phosphopantothenoyl-L-cysteine (R04230, EC 6.3.2.51). Catalysed by phosphopantothenate---cysteine ligase (ATP): 111798026.
3) (R)-4'-Phosphopantothenoyl-L-cysteine <=> Pantetheine 4'-phosphate. (R)-4'-Phosphopantothenoyl-L-cysteine <=> Pantetheine 4'-phosphate + CO2 (R03269, EC 4.1.1.36). Catalysed by phosphopantothenoylcysteine decarboxylase: 111779845, 111783460, 111793852, 111802579.
4) Pantetheine 4'-phosphate <=> Dephospho-CoA. ATP + Pantetheine 4'-phosphate <=> Diphosphate + Dephospho-CoA (R03035, EC 2.7.7.3). Catalysed by pantetheine-phosphate adenylyltransferase: COAD (111800450).
5) Dephospho-CoA <=> CoA. ATP + Dephospho-CoA <=> ADP + CoA (R00130, EC 2.7.1.24). Catalysed by dephospho-CoA kinase: ATCOAE (111788952).

Biotin biosynthesis, pimeloyl-ACP/CoA => biotin (module M00123, complete in this genome)
1) Pimeloyl-[acyl-carrier protein] <=> 8-Amino-7-oxononanoate. Pimeloyl-[acyl-carrier protein] + L-Alanine <=> 8-Amino-7-oxononanoate + Acyl-carrier protein + CO2 (R10124, EC 2.3.1.47). Catalysed by 8-amino-7-oxononanoate synthase: BIOF (111783934).
2) New starting compound: Pimeloyl-CoA <=> 8-Amino-7-oxononanoate. Pimeloyl-CoA + L-Alanine <=> 8-Amino-7-oxononanoate + CoA + CO2 (R03210, EC 2.3.1.47). Catalysed by 8-amino-7-oxononanoate synthase: BIOF.
3) 8-Amino-7-oxononanoate <=> 7,8-Diaminononanoate. S-Adenosyl-L-methionine + 8-Amino-7-oxononanoate <=> S-Adenosyl-4-methylthio-2-oxobutanoate + 7,8-Diaminononanoate (R03231, EC 2.6.1.62). Catalysed by bifunctional dethiobiotin synthetase / spermidine---8-amino-7-oxononanoate transaminase: BIO1 (111792680).
4) 7,8-Diaminononanoate <=> Dethiobiotin. ATP + 7,8-Diaminononanoate + CO2 <=> ADP + Orthophosphate + Dethiobiotin (R03182, EC 6.3.3.3). Catalysed by bifunctional dethiobiotin synthetase / spermidine---8-amino-7-oxononanoate transaminase: BIO1.
5) Dethiobiotin <=> Biotin. Dethiobiotin + Sulfur donor + 2 S-Adenosyl-L-methionine + 2 e- + 2 H+ <=> Biotin + 2 L-Methionine + 2 5'-Deoxyadenosine (R01078, EC 2.8.1.6). Catalysed by biotin synthase: BIO2 (111807587).

N-glycan precursor trimming (module M00073, complete in this genome)
1) (Glc)3 (GlcNAc)2 (Man)9 (Asn)1 <=> (Glc)2 (GlcNAc)2 (Man)9 (Asn)1. H2O + G00009 <=> beta-D-Glucose + G00171 (R05979, EC 3.2.1.106). Catalysed by mannosyl-oligosaccharide glucosidase: GCS1 (111801444).
2) (Glc)2 (GlcNAc)2 (Man)9 (Asn)1 <=> (Glc)1 (GlcNAc)2 (Man)9 (Asn)1. H2O + G00171 <=> D-Glucose + G00010 (R05980, EC 3.2.1.207). Catalysed by mannosyl-oligosaccharide alpha-1,3-glucosidase: 111777344, 111794593.
3) (Glc)1 (GlcNAc)2 (Man)9 (Asn)1 <=> (GlcNAc)2 (Man)9 (Asn)1. H2O + G00010 <=> D-Glucose + G00011 (R05981, EC 3.2.1.207). Catalysed by mannosyl-oligosaccharide alpha-1,3-glucosidase: 111777344, 111794593.
4) (GlcNAc)2 (Man)9 (Asn)1 <=> (GlcNAc)2 (Man)8 (Asn)1. H2O + G00011 <=> D-Mannose + G10694 (R06722, EC 3.2.1.209). Catalysed by endoplasmic reticulum Man9GlcNAc2 1,2-alpha-mannosidase: 111781525, 111804180.
5) (GlcNAc)2 (Man)8 (Asn)1 <=> (GlcNAc)2 (Man)5 (Asn)1. G10694 + 3 H2O <=> G00012 + 3 D-Mannose (R12479, EC 3.2.1.113). Catalysed by mannosyl-oligosaccharide alpha-1,2-mannosidase: 111778888, MNS1 (111806937).

Glycogen biosynthesis, glucose-1P => glycogen/starch (module M00854, complete in this genome)
1) D-Glucose 1-phosphate <=> UDP-glucose. UTP + D-Glucose 1-phosphate <=> Diphosphate + UDP-glucose (R00289, EC 2.7.7.64, 2.7.7.9). Catalysed by UTP--glucose-1-phosphate uridylyltransferase: 111788957, 111789895, 111798657; UDP-sugar pyrophosphorylase: USP (111802306); UTP---glucose-1-phosphate uridylyltransferase: UGP3 (111808209).
2) UDP-glucose <=> Amylose. UDP-glucose + Amylose <=> UDP + Amylose (R00292, EC 2.4.1.242). Catalysed by granule-bound starch synthase: 111783918, 111795973.
3) From the substrate of step 1: D-Glucose 1-phosphate <=> ADP-glucose. ATP + D-Glucose 1-phosphate <=> Diphosphate + ADP-glucose (R00948, EC 2.7.7.27). Catalysed by glucose-1-phosphate adenylyltransferase: 111777477, 111787929, APL1 (111791312), 111792435, 111795124, 111796690, 111806337, 111811681.
4) ADP-glucose <=> Amylose. ADP-glucose + Amylose <=> ADP + Amylose (R02421, EC 2.4.1.21, 2.4.1.242). Catalysed by starch synthase: 111781795, SS4 (111782318), SS3 (111783714), 111790034, 111802437; granule-bound starch synthase: 111783918, 111795973.
5) Amylose <=> Starch (R02110, EC 2.4.1.18). Catalysed by 1,4-alpha-glucan branching enzyme: 111790945, EMB2729 (111797055), 111800430, 111805769.

Molybdenum cofactor biosynthesis, GTP => molybdenum cofactor (module M00880, complete in this genome)
1) GTP <=> (8S)-3',8-Cyclo-7,8-dihydroguanosine 5'-triphosphate. GTP + S-Adenosyl-L-methionine + Reduced acceptor <=> (8S)-3',8-Cyclo-7,8-dihydroguanosine 5'-triphosphate + 5'-Deoxyadenosine + L-Methionine + Acceptor (R09394, EC 4.1.99.22). Catalysed by GTP 3',8-cyclase: CNX2 (111807383).
2) (8S)-3',8-Cyclo-7,8-dihydroguanosine 5'-triphosphate <=> Precursor Z. (8S)-3',8-Cyclo-7,8-dihydroguanosine 5'-triphosphate + H2O <=> Precursor Z + Diphosphate (R11372, EC 4.6.1.17). Catalysed by cyclic pyranopterin monophosphate synthase: CNX3 (111778518).
3) Precursor Z <=> Molybdopterin. Precursor Z + 2 Thiocarboxy-[sulfur-carrier protein] <=> Molybdopterin + 2 Sulfur-carrier protein (R09395, EC 2.8.1.12). Catalysed by molybdopterin synthase catalytic subunit: 111794816.
4) Molybdopterin <=> Adenylated molybdopterin. ATP + Molybdopterin <=> Diphosphate + Adenylated molybdopterin (R09726, EC 2.7.7.75). Catalysed by gephyrin: B73 (111780002).
5) Adenylated molybdopterin <=> Molybdoenzyme molybdenum cofactor. Adenylated molybdopterin + Molybdate <=> Molybdoenzyme molybdenum cofactor + AMP + H2O (R09735, EC 2.10.1.1). Catalysed by gephyrin: B73.

Adenine ribonucleotide biosynthesis, IMP => ADP,ATP (module M00049, complete in this genome)
1) IMP <=> N6-(1,2-Dicarboxyethyl)-AMP. GTP + IMP + L-Aspartate <=> GDP + Orthophosphate + N6-(1,2-Dicarboxyethyl)-AMP (R01135, EC 6.3.4.4). Catalysed by adenylosuccinate synthase: 111782074, ADSS (111803407).
2) N6-(1,2-Dicarboxyethyl)-AMP <=> AMP. N6-(1,2-Dicarboxyethyl)-AMP <=> Fumarate + AMP (R01083, EC 4.3.2.2). Catalysed by adenylosuccinate lyase: 111799209, 111808242.
3) AMP <=> ADP. ATP + AMP <=> 2 ADP (R00127, EC 2.7.4.3). Catalysed by adenylate kinase: 111779658, 111781759, 111782121, 111790967, 111791046, 111793052, 111798561, 111802604, 111804432, 111808584; adenylate kinase: 111776854, 111794501.
4) ADP <=> ATP. ATP + NDP <=> ADP + Nucleoside triphosphate (R00331, EC 2.7.4.6). Catalysed by nucleoside-diphosphate kinase: 111778974, 111782527, NDPK1, 111802571.

Abscisic acid biosynthesis, plants, 9'-cis-neoxanthin/9-cis-violaxanthin => abscisic acid (module M00372, complete in this genome)
1) 9'-cis-Neoxanthin <=> Xanthoxin. 9'-cis-Neoxanthin + Oxygen <=> Xanthoxin + C25-Allenic-apo-aldehyde (R06952, EC 1.13.11.51). Catalysed by 9-cis-epoxycarotenoid dioxygenase: 111781088, 111783358, 111792392, 111793376, 111803113, NCED6 (111807437), 111809781, 111810736.
2) New starting compound: 9-cis-Violaxanthin <=> Xanthoxin. 9-cis-Violaxanthin + Oxygen <=> Xanthoxin + C25-Epoxy-apo-aldehyde (R06953, EC 1.13.11.51). Catalysed by 9-cis-epoxycarotenoid dioxygenase: 111781088, 111783358, 111792392, 111793376, 111803113, NCED6, 111809781, 111810736.
3) Xanthoxin <=> Abscisic aldehyde. Xanthoxin + NAD+ <=> Abscisic aldehyde + NADH + H+ (R06954, EC 1.1.1.288). Catalysed by xanthoxin dehydrogenase: ABA2 (111808179).
4) Abscisic aldehyde <=> Abscisate. Abscisic aldehyde + H2O + Oxygen <=> Abscisate + Hydrogen peroxide (R06957, EC 1.2.3.14). Catalysed by abscisic-aldehyde oxidase: 111795358, AAO2 (111795359), 111795360.

Sphingosine biosynthesis (module M00099, complete in this genome)
1) Palmitoyl-CoA <=> 3-Dehydrosphinganine. Palmitoyl-CoA + L-Serine <=> 3-Dehydrosphinganine + CoA + CO2 (R01281, EC 2.3.1.50). Catalysed by serine palmitoyltransferase: LCB2 (111780393), 111793311, 111798150, 111804798.
2) 3-Dehydrosphinganine <=> Sphinganine. Sphinganine + NADP+ <=> 3-Dehydrosphinganine + NADPH + H+ (R02978, EC 1.1.1.102). Catalysed by 3-dehydrosphinganine reductase: TSC10A (111799936).
3) Sphinganine <=> Dihydroceramide. Reaction R06517. No gene is listed for this step.
4) Dihydroceramide <=> N-Acylsphingosine. Dihydroceramide + 2 Ferrocytochrome b5 + Oxygen + 2 H+ <=> N-Acylsphingosine + 2 Ferricytochrome b5 + 2 H2O (R06519, EC 1.14.19.17). Catalysed by sphingolipid 4-desaturase/C4-monooxygenase: 111782589, 111802540.
5) N-Acylsphingosine <=> Sphingosine. N-Acylsphingosine + H2O <=> Fatty acid + Sphingosine (R01494, EC 3.5.1.23). Catalysed by neutral ceramidase: 111782910, 111785265, 111794408, 111805506.

C4-dicarboxylic acid cycle, NADP - malic enzyme type (module M00172, complete in this genome)
1) Phosphoenolpyruvate <=> Oxaloacetate. Reaction R00345 (111787976, 111793177, PPC3, PPC4, 111811405), as in step 1 of module M00171.
2) Oxaloacetate <=> (S)-Malate. (S)-Malate + NADP+ <=> Oxaloacetate + NADPH + H+ (R00343, EC 1.1.1.82). Catalysed by malate dehydrogenase (NADP+): 111801663.
3) (S)-Malate <=> Pyruvate + CO2. (S)-Malate + NADP+ <=> Pyruvate + CO2 + NADPH + H+ (R00216, EC 1.1.1.40). Catalysed by malate dehydrogenase (oxaloacetate-decarboxylating)(NADP+): 111780202, 111788678, 111791018, 111793455, 111798154, 111805606, 111806349, 111806655.
4) Pyruvate <=> Phosphoenolpyruvate. Reaction R00206 (PPDK), as in step 8 of module M00171.

Glycine cleavage system (module M00621, complete in this genome)
1) Glycine + Lipoylprotein <=> [Protein]-S8-aminomethyldihydrolipoyllysine + CO2 (R03425, EC 1.4.4.2). Catalysed by glycine cleavage system P protein (glycine dehydrogenase): 111799293, 111805345.
2) [Protein]-S8-aminomethyldihydrolipoyllysine + Tetrahydrofolate <=> Dihydrolipoylprotein + 5,10-Methylenetetrahydrofolate + Ammonia (R04125, EC 2.1.2.10). Catalysed by glycine cleavage system T protein (aminomethyltransferase): 111783246, 111802514.
3) Dihydrolipoylprotein <=> Lipoylprotein. Dihydrolipoylprotein + NAD+ <=> Lipoylprotein + NADH + H+ (R03815, EC 1.8.1.4). Catalysed by dihydrolipoyl dehydrogenase: 111778603, 111790770, 111800316, 111807385.
4) From the substrate of step 2: Glycine + Tetrahydrofolate <=> Ammonia + 5,10-Methylenetetrahydrofolate. Glycine + Tetrahydrofolate + NAD+ <=> 5,10-Methylenetetrahydrofolate + Ammonia + CO2 + NADH + H+ (R01221, EC 1.4.1.27). Catalysed by glycine cleavage system P protein (glycine dehydrogenase): 111799293, 111805345; dihydrolipoyl dehydrogenase: 111778603, 111790770, 111800316, 111807385; glycine cleavage system T protein (aminomethyltransferase): 111783246, 111802514; glycine cleavage system H protein: 111783671, 111783672, 111794733, 111811162.

Leucine biosynthesis, 2-oxoisovalerate => 2-oxoisocaproate (module M00432, complete in this genome)
1) 3-Methyl-2-oxobutanoic acid + Acetyl-CoA <=> alpha-Isopropylmalate. alpha-Isopropylmalate + CoA <=> Acetyl-CoA + 3-Methyl-2-oxobutanoic acid + H2O (R01213, EC 2.3.3.13). Catalysed by 2-isopropylmalate synthase: 111785528, 111786730, 111787620, 111791572.
